Glyoxylate and dicarboxylate metabolism in Paucilactobacillus hokkaidonensis JCM 18461
Subsystem of KBase model GCF_000829395.1, a genome-scale metabolic model of Paucilactobacillus hokkaidonensis JCM 18461. It holds 8 reactions and 9 genes.
The model file names no subsystems; reactions are grouped by the subsystem or pathway that their identifiers have in BiGG, VMH, KEGG or MetaCyc, so a group may be only a fragment of its pathway.

- (R)-3-Hydroxybutanoyl-CoA ⇌ H2O + Crotonyl-CoA in the cytosol. (3R)-3-Hydroxybutanoyl-CoA hydro-lyase (EC 4.2.1.55), encoded by LOOC260_RS09865 and LOOC260_RS09855. KEGG R03027.
- NAD + Glycerate ⇌ NADH + H+ + Tartronate semialdehyde in the cytosol. (R)-Glycerate:NAD+ oxidoreductase (EC 1.1.1.60), encoded by LOOC260_RS09545. KEGG R01745.
- NADP + Glycerate ⇌ NADPH + H+ + Tartronate semialdehyde in the cytosol. (R)-Glycerate:NADP+ oxidoreductase (EC 1.1.1.60), encoded by LOOC260_RS09545. KEGG R01747.
- H2O + NAD + Glycolaldehyde → NADH + 2 H+ + Glycolate in the cytosol. glycolaldehyde:NAD+ oxidoreductase (EC 1.2.1.21), encoded by LOOC260_RS03035. KEGG R01333.
- NADP + Glycolate ⇌ NADPH + Glyoxalate + H+ in the cytosol. Glycolate:NADP+ oxidoreductase (EC 1.1.1.26, 1.1.1.79), encoded by LOOC260_RS04095. KEGG R00465.
- NAD + Glycolate ⇌ NADH + Glyoxalate + H+ in the cytosol. Glycolate:NAD+ oxidoreductase (EC 1.1.1.26, 1.1.1.29, 1.1.99.14), encoded by LOOC260_RS04095. KEGG R00717.
- 4-Hydroxy-2-oxoglutarate ⇌ Pyruvate + Glyoxalate in the cytosol. 4-hydroxy-2-oxoglutarate glyoxylate-lyase (pyruvate-forming) (EC 4.1.3.16, 4.1.3.42), encoded by LOOC260_RS03755 and LOOC260_RS02835 and LOOC260_RS10065. KEGG R00470.
- NAD + Formate → NADH + CO2 in the cytosol. Formate:NAD+ oxidoreductase (EC 1.17.1.9, 1.2.1.2), encoded by LOOC260_RS00575. KEGG R00519.